BiGGr 2810408_4: Oxidative Phosphorylation
Organism: Escherichia coli O176:H45 (genome 2810408.4)
49 reactions and 94 genes.
The model file names no subsystems; reactions are grouped by the subsystem or pathway that their identifiers have in BiGG, VMH, KEGG or MetaCyc, so a group may be only a fragment of its pathway.

1. glycerol-3-phosphate dehydrogenase (ubiquinone-8) (G3PD5)
   sn-glycerol 3-phosphate(2-) + ubiquinone-8 → glycerone phosphate(2-) + ubiquinol-8  (cytosol)
   Genes: (GBDBDDFG_01478 and GBDBDDFG_01479 and GBDBDDFG_01480) or GBDBDDFG_00280
   Rhea 28751

2. gamma-butyrobetainyl-CoA: carnitine CoA transferase (CRNBTCT), EC 2.8.3.21
   gamma-butyrobetainyl-CoA(3-) + (R)-carnitine ⇌ (R)-carnitinyl-CoA(3-) + 4-(trimethylammonio)butanoate  (cytosol)
   Genes: GBDBDDFG_03725
   Rhea 28418

3. crotonobetainyl-CoA: carnitine CoA transferase (CRNCBCT), EC 2.8.3.21
   (R)-carnitine + (E)-4-(trimethylammonio)but-2-enoyl-CoA(3-) ⇌ (R)-carnitinyl-CoA(3-) + (E)-4-(trimethylammonio)but-2-enoate  (cytosol)
   Genes: GBDBDDFG_03725
   Rhea 28526

4. Carnityl-CoA dehydratse (CRNCDH), EC 4.2.1.149
   (R)-carnitinyl-CoA(3-) ⇌ (E)-4-(trimethylammonio)but-2-enoyl-CoA(3-) + H2O  (cytosol)
   Genes: GBDBDDFG_03727
   Rhea 28338

5. carnitine-CoA racemase (CRNCAR), EC 5.1.1
   (R)-carnitinyl-CoA(3-) ⇌ (S)-carnitinyl-CoA(3-)  (cytosol)
   Genes: GBDBDDFG_03727
   Rhea 30539

6. Crotonobetaine-CoA Ligase (CTBTCAL2)
   ATP(4-) + coenzyme A(4-) + (E)-4-(trimethylammonio)but-2-enoate → ADP(3-) + (E)-4-(trimethylammonio)but-2-enoyl-CoA(3-) + phosphate  (cytosol)
   Genes: GBDBDDFG_03726

7. ATP synthase (four protons for one ATP) (periplasm) (ATPS4rpp), EC 3.6.3.14
   ADP(3-) [cytosol] + 4 hydron [periplasm] + phosphate [cytosol] ⇌ ATP(4-) [cytosol] + H2O [cytosol] + 3 hydron [cytosol]
   Genes: (GBDBDDFG_04382 and GBDBDDFG_04390 and GBDBDDFG_04388 and GBDBDDFG_04386 and GBDBDDFG_04387 and GBDBDDFG_04389 and GBDBDDFG_04383 and GBDBDDFG_04385 and GBDBDDFG_04384) or (GBDBDDFG_04390 and GBDBDDFG_04388 and GBDBDDFG_04386 and GBDBDDFG_04387 and GBDBDDFG_04389 and GBDBDDFG_04383 and GBDBDDFG_04385 and GBDBDDFG_04384)

8. polyphosphate kinase (PPK2)
   ATP(4-) + diphosphate(3-) → ADP(3-) + triphosphate(4-)  (cytosol)
   Genes: GBDBDDFG_01208
   Rhea 29423

9. polyphosphate kinase (PPK)
   ATP(4-) + phosphate → ADP(3-) + diphosphate(3-)  (cytosol)
   Genes: GBDBDDFG_01208
   Rhea 29431

10. D-Carnitine-CoA Ligase (CRNDCAL2)
   ATP(4-) + coenzyme A(4-) + (S)-carnitine → ADP(3-) + (S)-carnitinyl-CoA(3-) + phosphate  (cytosol)
   Genes: GBDBDDFG_03726
   Rhea 30543

11. Carnitine-CoA Ligase (CRNCAL2)
   ATP(4-) + coenzyme A(4-) + (R)-carnitine → ADP(3-) + (R)-carnitinyl-CoA(3-) + phosphate  (cytosol)
   Genes: GBDBDDFG_03724

12. NADH dehydrogenase (demethylmenaquinone-8 & 0 protons) (NADH9)
   2-demethylmenaquinone-8 + hydron + NADH(2-) → 2-demethylmenaquinol-8 + NAD(1-)  (cytosol)
   Genes: GBDBDDFG_02609 or GBDBDDFG_02710 or GBDBDDFG_03717 or GBDBDDFG_04408
   Rhea 30507

13. Trimethylamine N-oxide reductase (demethylmenaquinol 8) (TMAOR2)
   2-demethylmenaquinol-8 + hydron + trimethylamine N-oxide → 2-demethylmenaquinone-8 + H2O + trimethylammonium  (cytosol)
   Genes: GBDBDDFG_02818 and GBDBDDFG_02817 and GBDBDDFG_02819
   Rhea 30583

14. glycerol-3-phosphate dehydrogenase (demethylmenaquinone-8) (G3PD7), EC 1.1.99.5
   2-demethylmenaquinone-8 + sn-glycerol 3-phosphate(2-) → 2-demethylmenaquinol-8 + glycerone phosphate(2-)  (cytosol)
   Genes: GBDBDDFG_01478 and GBDBDDFG_01479 and GBDBDDFG_01480

15. Dimethyl sulfoxide reductase (Demethylmenaquinol 8) (DMSOR2)
   2-demethylmenaquinol-8 + dimethyl sulfoxide → 2-demethylmenaquinone-8 + dimethyl sulfide + H2O  (cytosol)
   Genes: GBDBDDFG_02818 and GBDBDDFG_02817 and GBDBDDFG_02819
   Rhea 30587

16. NADPH Quinone Reductase (2-Demethylmenaquinone-8) (NADPHQR4)
   2-demethylmenaquinone-8 + hydron + NADPH(4-) → 2-demethylmenaquinol-8 + NADP(3-)  (cytosol)
   Genes: GBDBDDFG_00669
   Rhea 30511

17. Trimethylamine N-oxide reductase (demethylmenaquinol 8) (periplasm) (TMAOR2pp)
   2-demethylmenaquinol-8 [cytosol] + hydron [periplasm] + trimethylamine N-oxide [periplasm] → 2-demethylmenaquinone-8 [cytosol] + H2O [periplasm] + trimethylammonium [periplasm]
   Genes: (GBDBDDFG_02717 and GBDBDDFG_02718) or (GBDBDDFG_01894 and GBDBDDFG_01893)

18. Hydrogenase (Demethylmenaquinone-8: 2 protons) (periplasm) (HYD3pp), EC 1.18.99.1
   2-demethylmenaquinone-8 [cytosol] + dihydrogen [cytosol] + 2 hydron [cytosol] → 2-demethylmenaquinol-8 [cytosol] + 2 hydron [periplasm]
   Genes: (GBDBDDFG_02740 and GBDBDDFG_02739 and GBDBDDFG_02741) or (GBDBDDFG_00701 and GBDBDDFG_00698 and GBDBDDFG_00699 and GBDBDDFG_00700)

19. Dimethyl sulfoxide reductase (Demethylmenaquinol 8) (periplasm) (DMSOR2pp)
   2-demethylmenaquinol-8 [cytosol] + dimethyl sulfoxide [periplasm] → 2-demethylmenaquinone-8 [cytosol] + dimethyl sulfide [periplasm] + H2O [periplasm]
   Genes: GBDBDDFG_01894 and GBDBDDFG_01893

20. NADH dehydrogenase (demethylmenaquinone-8 & 3 protons) (periplasm) (NADH18pp), EC 1.6.5.3
   2-demethylmenaquinone-8 [cytosol] + 4 hydron [cytosol] + NADH(2-) [cytosol] → 2-demethylmenaquinol-8 [cytosol] + 3 hydron [periplasm] + NAD(1-) [cytosol]
   Genes: GBDBDDFG_01440 and GBDBDDFG_01442 and GBDBDDFG_01435 and GBDBDDFG_01437 and GBDBDDFG_01441 and GBDBDDFG_01431 and GBDBDDFG_01443 and GBDBDDFG_01432 and GBDBDDFG_01436 and GBDBDDFG_01438 and GBDBDDFG_01433 and GBDBDDFG_01439 and GBDBDDFG_01434

21. NAD(P) transhydrogenase (periplasm) (THD2pp), EC 1.6.1.1
   2 hydron [periplasm] + NADH(2-) [cytosol] + NADP(3-) [cytosol] → 2 hydron [cytosol] + NAD(1-) [cytosol] + NADPH(4-) [cytosol]
   Genes: GBDBDDFG_02168 and GBDBDDFG_02167

22. NADH dehydrogenase (menaquinone-8 & 0 protons) (NADH10)
   hydron + menaquinone-8 + NADH(2-) → menaquinol-8 + NAD(1-)  (cytosol)
   Genes: GBDBDDFG_02609 or GBDBDDFG_04408 or GBDBDDFG_03717 or GBDBDDFG_02710
   Rhea 29243

23. Dimethyl sulfoxide reductase (Menaquinol 8) (DMSOR1)
   dimethyl sulfoxide + menaquinol-8 → dimethyl sulfide + H2O + menaquinone-8  (cytosol)
   Genes: (GBDBDDFG_02181 and GBDBDDFG_02180 and GBDBDDFG_02182 and GBDBDDFG_02183) or (GBDBDDFG_02818 and GBDBDDFG_02817 and GBDBDDFG_02819)
   Rhea 29203

24. glycerol-3-phosphate dehydrogenase (menaquinone-8) (G3PD6)
   sn-glycerol 3-phosphate(2-) + menaquinone-8 → glycerone phosphate(2-) + menaquinol-8  (cytosol)
   Genes: GBDBDDFG_01478 and GBDBDDFG_01479 and GBDBDDFG_01480
   Rhea 29223

25. Trimethylamine N-oxide reductase (menaquinol 8) (TMAOR1)
   hydron + menaquinol-8 + trimethylamine N-oxide → H2O + menaquinone-8 + trimethylammonium  (cytosol)
   Genes: (GBDBDDFG_02818 and GBDBDDFG_02817 and GBDBDDFG_02819) or (GBDBDDFG_02181 and GBDBDDFG_02180 and GBDBDDFG_02182 and GBDBDDFG_02183)
   Rhea 29279

26. Hydrogenase (menaquinone8: 2 protons) (periplasm) (HYD2pp)
   dihydrogen [cytosol] + 2 hydron [cytosol] + menaquinone-8 [cytosol] → 2 hydron [periplasm] + menaquinol-8 [cytosol]
   Genes: (GBDBDDFG_02740 and GBDBDDFG_02739 and GBDBDDFG_02741) or (GBDBDDFG_00701 and GBDBDDFG_00698 and GBDBDDFG_00699 and GBDBDDFG_00700)

27. Trimethylamine N-oxide reductase (menaquinol 8) (periplasm) (TMAOR1pp)
   hydron [periplasm] + menaquinol-8 [cytosol] + trimethylamine N-oxide [periplasm] → H2O [periplasm] + menaquinone-8 [cytosol] + trimethylammonium [periplasm]
   Genes: (GBDBDDFG_02717 and GBDBDDFG_02718) or (GBDBDDFG_01894 and GBDBDDFG_01893)

28. L-Lactate dehydrogenase (menaquinone) (L_LACD3), EC 1.1.2.3
   (S)-lactate + menaquinone-8 → menaquinol-8 + pyruvate  (cytosol)
   Genes: (GBDBDDFG_03476 and GBDBDDFG_03474 and GBDBDDFG_03475) or GBDBDDFG_00097

29. Dimethyl sulfoxide reductase (Menaquinol 8) (periplasm) (DMSOR1pp)
   dimethyl sulfoxide [periplasm] + menaquinol-8 [cytosol] → dimethyl sulfide [periplasm] + H2O [periplasm] + menaquinone-8 [cytosol]
   Genes: GBDBDDFG_01894 and GBDBDDFG_01893

30. NADPH Quinone Reductase (Menaquinone-8) (NADPHQR3)
   hydron + menaquinone-8 + NADPH(4-) → menaquinol-8 + NADP(3-)  (cytosol)
   Genes: GBDBDDFG_00669
   Rhea 29115

31. cytochrome oxidase bd (menaquinol-8: 2 protons) (periplasm) (CYTBD2pp)
   2 hydron [cytosol] + menaquinol-8 [cytosol] + 0.5 dioxygen [cytosol] → H2O [cytosol] + 2 hydron [periplasm] + menaquinone-8 [cytosol]
   Genes: GBDBDDFG_02735 and GBDBDDFG_02734

32. NADH dehydrogenase (menaquinone-8 & 3 protons) (periplasm) (NADH17pp), EC 1.6.5.3
   4 hydron [cytosol] + menaquinone-8 [cytosol] + NADH(2-) [cytosol] → 3 hydron [periplasm] + menaquinol-8 [cytosol] + NAD(1-) [cytosol]
   Genes: GBDBDDFG_01440 and GBDBDDFG_01442 and GBDBDDFG_01435 and GBDBDDFG_01437 and GBDBDDFG_01441 and GBDBDDFG_01431 and GBDBDDFG_01443 and GBDBDDFG_01432 and GBDBDDFG_01436 and GBDBDDFG_01438 and GBDBDDFG_01433 and GBDBDDFG_01439 and GBDBDDFG_01434

33. quinol monooxygenase (menaquinol 8) (QMO3)
   menaquinol-8 + 2 dioxygen → 2 hydron + menaquinone-8 + 2 superoxide  (cytosol)
   Genes: GBDBDDFG_00668
   Rhea 29183

34. nitrite Reductase (NADH) (NTRIR2x), EC 1.7.1.15, 1.7.1.4
   5 hydron + 3 NADH(2-) + nitrite → 2 H2O + 3 NAD(1-) + ammonium  (cytosol)
   Genes: GBDBDDFG_00338 and GBDBDDFG_00339

35. NAD transhydrogenase (NADTRHD), EC 1.6.1.1, 1.6.1.2, 1.6.1.3
   NAD(1-) + NADPH(4-) → NADH(2-) + NADP(3-)  (cytosol)
   Genes: GBDBDDFG_04171
   Rhea 11692

36. NADH dehydrogenase (ubiquinone-8 ) (NADH5)
   hydron + NADH(2-) + ubiquinone-8 → NAD(1-) + ubiquinol-8  (cytosol)
   Genes: GBDBDDFG_02609 or GBDBDDFG_03717 or GBDBDDFG_04408 or GBDBDDFG_02710
   Rhea 29107

37. NADH dehydrogenase (ubiquinone-8 & 3 protons) (periplasm) (NADH16pp), EC 1.6.5.3
   4 hydron [cytosol] + NADH(2-) [cytosol] + ubiquinone-8 [cytosol] → 3 hydron [periplasm] + NAD(1-) [cytosol] + ubiquinol-8 [cytosol]
   Genes: GBDBDDFG_00868

38. cytochrome oxidase bd (ubiquinol-8: 2 protons) (periplasm) (CYTBDpp)
   2 hydron [cytosol] + 0.5 dioxygen [cytosol] + ubiquinol-8 [cytosol] → H2O [cytosol] + 2 hydron [periplasm] + ubiquinone-8 [cytosol]
   Genes: (GBDBDDFG_02735 and GBDBDDFG_02734) or (GBDBDDFG_03075 and GBDBDDFG_03076 and GBDBDDFG_03074)

39. NADPH Quinone Reductase (Ubiquinone-8) (NADPHQR2)
   hydron + NADPH(4-) + ubiquinone-8 → NADP(3-) + ubiquinol-8  (cytosol)
   Genes: GBDBDDFG_00669
   Rhea 29111

40. hydrogenase (ubiquinone-8: 2 protons) (periplasm) (HYD1pp)
   dihydrogen [cytosol] + 2 hydron [cytosol] + ubiquinone-8 [cytosol] → 2 hydron [periplasm] + ubiquinol-8 [cytosol]
   Genes: (GBDBDDFG_02740 and GBDBDDFG_02739 and GBDBDDFG_02741) or (GBDBDDFG_00701 and GBDBDDFG_00698 and GBDBDDFG_00699 and GBDBDDFG_00700) or (GBDBDDFG_01016 and GBDBDDFG_01015 and GBDBDDFG_01014 and GBDBDDFG_01018 and GBDBDDFG_01017 and GBDBDDFG_01019)

41. cytochrome oxidase bo3 (ubiquinol-8: 4 protons) (periplasm) (CYTBO3_4pp)
   4 hydron [cytosol] + 0.5 dioxygen [cytosol] + ubiquinol-8 [cytosol] → H2O [cytosol] + 4 hydron [periplasm] + ubiquinone-8 [cytosol]
   Genes: GBDBDDFG_03351 and GBDBDDFG_03352 and GBDBDDFG_03354 and GBDBDDFG_03353

42. formate dehydrogenase (quinone-8) (periplasm) (FDH4pp)
   formate [periplasm] + 2 hydron [cytosol] + ubiquinone-8 [cytosol] → CO2 [periplasm] + hydron [periplasm] + ubiquinol-8 [cytosol]
   Genes: (GBDBDDFG_04236 and GBDBDDFG_04234 and GBDBDDFG_04237) or (GBDBDDFG_02294 and GBDBDDFG_02291 and GBDBDDFG_02292)

43. Formate Dehydrogenase (menaquinone-8) (periplasm) (FDH5pp)
   formate [periplasm] + 2 hydron [cytosol] + menaquinone-8 [cytosol] → CO2 [periplasm] + hydron [periplasm] + menaquinol-8 [cytosol]
   Genes: (GBDBDDFG_02294 and GBDBDDFG_02291 and GBDBDDFG_02292) or (GBDBDDFG_04236 and GBDBDDFG_04234 and GBDBDDFG_04237)

44. pyruvate oxidase (POX)
   H2O + pyruvate + ubiquinone-8 → acetate + CO2 + ubiquinol-8  (cytosol)
   Genes: GBDBDDFG_02843

45. Glucose dehydrogenase (ubiquinone-8 as acceptor) (periplasm) (GLCDpp)
   D-glucopyranose [periplasm] + H2O [periplasm] + ubiquinone-8 [cytosol] → D-gluconate [periplasm] + hydron [periplasm] + ubiquinol-8 [cytosol]
   Genes: GBDBDDFG_03643 or GBDBDDFG_02927

46. L-Lactate dehydrogenase (ubiquinone) (L_LACD2), EC 1.1.2.3
   (S)-lactate + ubiquinone-8 → pyruvate + ubiquinol-8  (cytosol)
   Genes: (GBDBDDFG_03474 and GBDBDDFG_03476 and GBDBDDFG_03475) or GBDBDDFG_00097

47. D-lactate dehydrogenase (LDH_D2)
   (R)-lactate + ubiquinone-8 → pyruvate + ubiquinol-8  (cytosol)
   Genes: GBDBDDFG_01598
   Rhea 29079

48. quinol monooxygenase (Ubiquinol-8) (QMO2)
   2 dioxygen + ubiquinol-8 → 2 hydron + 2 superoxide + ubiquinone-8  (cytosol)
   Genes: GBDBDDFG_00668
   Rhea 29175

49. succinate dehydrogenase (irreversible) (SUCDi)
   ubiquinone-8 + succinate(2-) → fumarate(2-) + ubiquinol-8  (cytosol)
   Genes: GBDBDDFG_03087 and GBDBDDFG_03086 and GBDBDDFG_03085 and GBDBDDFG_03084
   Rhea 29187